Tryptophan metabolism in an organism or community that the file does not name
Subsystem of S26_minglc_871_04-11-2021 (andreas-wagner-uzh/community-assembly-2022), a genome-scale metabolic model of an organism or community that the file does not name. It holds 3 reactions.
The model file names no subsystems; reactions are grouped by the subsystem or pathway that their identifiers have in BiGG, VMH, KEGG or MetaCyc, so a group may be only a fragment of its pathway.

1. N-Formyl-L-kynurenine amidohydrolase
   H2O + N-Formylkynurenine -> for + L-Kynurenine  (cytosol)

2. L-Kynurenine:2-oxoglutarate aminotransferase
   2-Oxoglutarate + L-Kynurenine -> L-Glutamate + 4-(2-Aminophenyl)-2,4-dioxobutanoate  (cytosol)

3. L-Tryotophan indole-lyase (deaminating)
   H2O + L-Tryptophan -> NH3 + Pyruvate + indole  (cytosol)